alpha-Linolenic acid metabolism in Fructilactobacillus lindneri DSM 20690 = JCM 11027
Subsystem of Lactobacillus lindneri DSM 20690 = JCM 11027 (Tjmoutinho/Lactobacillus), a genome-scale metabolic model of Fructilactobacillus lindneri DSM 20690 = JCM 11027. It holds 3 reactions and 1 gene.
The model file names no subsystems; reactions are grouped by the subsystem or pathway that their identifiers have in BiGG, VMH, KEGG or MetaCyc, so a group may be only a fragment of its pathway.

- NAD + 3-Hydroxy-OPC8-CoA ⇌ NADH + H+ + 3-Oxo-OPC8-CoA in the cytosol. rxn07680 (EC 1.1.1.211, 1.1.1.35), encoded by 1122148_._5_._peg_._929.
- NAD + 3-Hydroxy-OPC4-CoA ⇌ NADH + H+ + 3-Oxo-OPC4-CoA in the cytosol. rxn07688 (EC 1.1.1.211, 1.1.1.35), encoded by 1122148_._5_._peg_._929.
- NAD + 3-Hydroxy-OPC6-CoA ⇌ NADH + H+ + 3-Oxo-OPC6-CoA in the cytosol. rxn07684 (EC 1.1.1.211, 1.1.1.35), encoded by 1122148_._5_._peg_._929.